De Novo Triacylglycerol Biosynthesis TG(21:0/22:0/13:0) (PW160064)

Organism: Bos taurus
Category: Metabolic
Propagated by homology from PW027324

Description:
A triglyceride (TG, triacylglycerol, TAG, or triacylglyceride) is an ester derived from glycerol and three fatty acids. Triglycerides are the main constituents of body fat in humans and other animals, as well as vegetable fat. They are also present in the blood to enable the bidirectional transference of adipose fat and blood glucose from the liver, and are a major component of human skin oils. (Wikipedia) De novo biosynthesis of triglycerides is also known as the phosphatidic acid pathway, and it is mainly associated with the liver and adipose tissue. All membrane-localized enzymes are coloured dark green in the image. First, dihydroxyacetone phosphate (or glycerone phosphate) from glycolysis is used by the cytosolic enzyme glycerol-3-phosphate dehydrogenase [NAD(+)] to synthesize sn-glycerol 3-phosphate. Second, the mitochondrial outer membrane enzyme glycerol-3-phosphate acyltransferase esterifies an acyl-group to the sn-1 position of sn-glycerol 3-phosphate to form 1-acyl-sn-glycerol 3-phosphate (lysophosphatidic acid or LPA). The next three steps are localized to the endoplasmic reticulum membrane. The enzyme 1-acyl-sn-glycerol-3-phosphate acyltransferase converts LPA into phosphatidic acid (1,2-diacyl-sn-glycerol 3-phosphate) by esterifying an acyl-group to the sn-2 position of the glycerol backbone. Next, magnesium-dependent phosphatidate phosphatase catalyzes the conversion of phosphatidic acid into diacylglycerol. Last, the enzyme diacylglycerol O-acyltransferase synthesizes triacylglycerol from diacylglycerol and a fatty acyl-CoA.

Reactions among these elements:
1. Dihydroxyacetone phosphate + NADH => Glycerol 3-phosphate + NAD; enzyme: Glycerol-3-phosphate dehydrogenase [NAD(+)], cytoplasmic (GPD1)
2. Heneicosanoyl-CoA + Glycerol 3-phosphate => Coenzyme A + LysoPA(21:0/0:0); enzyme: Glycerol-3-phosphate acyltransferase (GNPAT)
3. LysoPA(21:0/0:0) + Docosanoyl-CoA => Coenzyme A + PA(21:0/22:0); enzyme: 1-Acyl-sn-glycerol-3-phosphate acyltransferase (AGPAT1)
4. PA(21:0/22:0) + Water => DG(21:0/22:0/0:0) + Phosphate; enzyme: Phosphatidate phosphatase
5. DG(21:0/22:0/0:0) + Tridecanoyl-CoA => TG(21:0/22:0/13:0) + Coenzyme A; enzyme: Diacylglycerol O-acyltransferase

Proteins:
Glycerol-3-phosphate dehydrogenase [NAD(+)], cytoplasmic (GPD1, Q5EA88)

Metabolites:
Coenzyme A; DG(21:0/22:0/0:0); Dihydroxyacetone phosphate; Docosanoyl-CoA; Glycerol 3-phosphate; Heneicosanoyl-CoA; Hydrogen Ion; LysoPA(21:0/0:0); NAD; NADH; PA(21:0/22:0); Phosphate; TG(21:0/22:0/13:0); Tridecanoyl-CoA; Water